KBase model GCF_000013325.1: Lipopolysaccharide biosynthesis
Organism: Novosphingobium aromaticivorans DSM 12444
18 reactions and 2 genes.
The model file names no subsystems; reactions are grouped by the subsystem or pathway that their identifiers have in BiGG, VMH, KEGG or MetaCyc, so a group may be only a fragment of its pathway.

1. phosphoenolpyruvate:D-arabinose-5-phosphate C-(1-carboxyvinyl)transferase (phosphate-hydrolysing, 2-carboxy-2-oxoethyl-forming), EC 2.5.1.55, 4.1.2.16
   H2O + Phosphoenolpyruvate + D-Arabinose5-phosphate → Phosphate + 3-Deoxy-D-manno-octulosonate8-phosphate  (cytosol)
   Genes: SARO_RS03630

2. 3-Deoxy-D-manno-octulosonate-8-phosphate 8-phosphohydrolase, EC 3.1.3.45
   H2O + 3-Deoxy-D-manno-octulosonate8-phosphate → Phosphate + KDO  (cytosol)

3. CTP:3-deoxy-D-manno-octulosonate cytidylyltransferase, EC 2.7.7.38
   CTP + KDO → PPi + H+ + CMP-KDO  (cytosol)
   Genes: SARO_RS06420

4. CMP-3-deoxy-D-manno-oct-2-ulosonate:lipid IVA 3-deoxy-D-manno-oct-2-ulosonate transferase, EC 2.4.99.12
   CMP-KDO + Lipid IV(A) → CMP + H+ + KDO-lipid IV(A)  (cytosol)

5. CMP-3-deoxy-D-manno-oct-2-ulosonate:(KDO)-lipid IVA 3-deoxy-D-manno-oct-2-ulosonate transferase, EC 2.4.99.13
   CMP-KDO + KDO-lipid IV(A) → CMP + H+ + kdo2-lipid iva  (cytosol)

6. Endotoxin Synthesis (lauroyl transferase), EC 2.3.1.-, 2.3.1.241
   kdo2-lipid iva + Dodecanoyl-ACP → Lauroyl-KDO2-lipid IV(A) + ACP  (cytosol)

7. Endotoxin Synthesis (myristoyl transferase), EC 2.3.1.-
   Lauroyl-KDO2-lipid IV(A) + Myristoyl-ACP → kdo2-lipid a + ACP  (cytosol)

8. D-glycero-beta-D-manno-heptose-7-phosphate aldose-ketose-isomerase, EC 5.3.1.28
   Sedoheptulose7-phosphate → D-Glycero-D-manno-heptose7-phosphate  (cytosol)

9. ATP:D-glycero-beta-D-manno-heptose 7-phosphate 1-phosphotransferase, EC 2.7.1.167
   ATP + D-Glycero-D-manno-heptose7-phosphate → ADP + H+ + D-Glycero-D-manno-heptose1-7-bisphosphate  (cytosol)

10. D-glycero-beta-D-manno-heptose 1,7-bisphosphate 7-phosphohydrolase, EC 3.1.3.82
   H2O + D-Glycero-D-manno-heptose1-7-bisphosphate → Phosphate + D-Glycero-D-manno-heptose1-phosphate  (cytosol)

11. ATP:D-glycero-beta-D-manno-heptose 1-phosphate adenylyltransferase, EC 2.7.7.70
   ATP + D-Glycero-D-manno-heptose1-phosphate → PPi + ADP-D-glycero-D-manno-heptose  (cytosol)

12. ADP-D-glycero-D-manno-heptose 6-epimerase, EC 5.1.3.20
   ADP-D-glycero-D-manno-heptose → ADP-L-glycero-D-manno-heptose  (cytosol)

13. (R)-3-Hydroxytetradecanoly-[acyl-carrier-protein]:UDP-N-acetyl-glucosamine 3-O-(3-hydroxytetradecanoyl)transferase, EC 2.3.1.129
   UDP-N-acetylglucosamine + H+ + HMA → UDP-3-O-(beta-hydroxymyristoyl)-N-acetylglucosamine + ACP  (cytosol)

14. UDP-3-O-[(3R)-3-hydroxymyristoyl]-N-acetylglucosamine amidohydrolase, EC 3.5.1.108
   H2O + UDP-3-O-(beta-hydroxymyristoyl)-N-acetylglucosamine → Acetate + UDP-3-O-(beta-hydroxymyristoyl)-D-glucosamine  (cytosol)

15. (3R)-3-hydroxymyristoyl-[acyl-carrier protein]:UDP-3-O-[(3R)-3-hydroxymyristoyl]-alpha-D-glucosamine N-acetyltransferase, EC 2.3.1.191
   UDP-3-O-(beta-hydroxymyristoyl)-D-glucosamine + HMA → UDP-2,3-bis(3-hydroxytetradecanoyl)glucosamine + ACP  (cytosol)

16. UDP-2,3-bis(3-hydroxytetradecanoyl)glucosamine:2,3-bis-(3-hydroxytetradecanoyl)-alpha-D-glucosaminyl-1-phosphate 2,3-bis(3-hydroxytetradecanoyl)-glucosaminyltransferase, EC 2.4.1.182
   UDP-2,3-bis(3-hydroxytetradecanoyl)glucosamine + Lipid X → UDP + Lipid A disaccharide  (cytosol)

17. ATP:2,3,2',3'-tetrakis(3-hydroxytetradecanoyl)-D-glucosaminyl-beta-D-1,6-glucosaminyl-alpha-phosphate 4-O'-phosphotransferase, EC 2.7.1.130
   ATP + Lipid A disaccharide → ADP + H+ + Lipid IV(A)  (cytosol)

18. UDP-2,3-bis[(3R)-3-hydroxymyristoyl]-alpha-D-glucosamine 2,3-bis[(3R)-3-hydroxymyristoyl]-beta-D-glucosaminyl 1-phosphate phosphohydrolase, EC 3.6.1.54
   H2O + UDP-2,3-bis(3-hydroxytetradecanoyl)glucosamine → 2 H+ + UMP + Lipid X  (cytosol)